Path2Models BMID000000140750: Selenocompound metabolism
Organism: Methanosalsum zhilinae (strain DSM 4017 / NBRC 107636 / OCM 62 / WeN5)
7 reactions and 6 genes.
The model assigns no subsystems; reactions are grouped by the KEGG pathway of their KEGG reaction, so a group may be only a fragment of its pathway. Arrows are two-way because the pipeline did not curate directions.

reaction | equation | compartment | EC | gene rule | PMID
Hydrogen selenide:NADP+ oxidoreductase | 2 H(+) + 3 H2O + 3 NADP(+) + hydrogen selenide ⇌ 5 H(+) + selenous acid + 3 NADPH | intracellular | 1.8.1.2, 1.8.1.9 | trxB | -
L-selenocysteine selenide-lyase (L-alanine-forming) | H(+) + L-alanine zwitterion + an oxidized electron acceptor + hydrogen selenide ⇌ AH2 + L-selenocysteine zwitterion | intracellular | 4.4.1.16 | MZHIL_RS05405 or MetaCyc_GHPZ_1107_MONOMER | -
Se-methyl-L-selenocysteine methaneselenol-lyase (deaminating; pyruvate-forming) | H2O + Se-methyl-L-selenocysteine zwitterion ⇌ NH4(+) + pyruvate + methylselenol | intracellular | 4.4.1.16 | MZHIL_RS05405 | -
methaneselenol:NADP+ oxidoreductase | 2 H2O + 2 NADP(+) + methylselenol ⇌ 2 H(+) + Methylselenic acid + 2 NADPH | intracellular | 1.8.1.9 | trxB | -
ATP:selenate adenylyltransferase | 2 H(+) + selenic acid + ATP ⇌ 2 H(+) + diphosphate(3-) + adenosine 5'-phosphoselenate | intracellular | 2.7.7.4 | MetaCyc_GHPZ_533_MONOMER | -
Selenomethionine:tRNAMet ligase (AMP-forming) | diphosphate(3-) + AMP + Sem-tRNA(Met) ⇌ L-selenomethionine + ATP + tRNA(Met) | intracellular | 6.1.1.10 | metG | -
5-methyltetrahydropteroyltri-L-glutamate:L-selenohomocysteine Se-methyltransferase | 5 H(+) + L-selenomethionine + tetrahydropteroyltri-L-glutamate(4-) ⇌ 5 H(+) + selenohomocysteine + 5-methyltetrahydropteroyltri-L-glutamate(4-) | intracellular | 2.1.1.13, 2.1.1.14 | MZHIL_RS00060 | -

Genes: trxB, metG, MZHIL_RS05405, MetaCyc_GHPZ_1107_MONOMER, MZHIL_RS00060, MetaCyc_GHPZ_533_MONOMER